A KEGG organism pathway
Organism: Bacillus sp. 1NLA3E (Prokaryotes > Bacteria > Bacilli > Bacillus)
The steps and any description are KEGG's general ones. This genome's genes are matched to them by orthology.

[Reactions]
  Glutathione => Glutathione disulfide. Hydrogen peroxide + 2 Glutathione <=> Glutathione disulfide + 2 H2O (R00274, EC 1.11.1.9). Catalysed by glutathione peroxidase: B1NLA3E_09095.
  NADP+ => NADPH. Isocitrate + NADP+ <=> 2-Oxoglutarate + CO2 + NADPH + H+ (R00267, EC 1.1.1.42). Catalysed by isocitrate dehydrogenase: B1NLA3E_17150.
  NADP+ => NADPH. 6-Phospho-D-gluconate + NADP+ <=> D-Ribulose 5-phosphate + CO2 + NADPH + H+ (R01528, EC 1.1.1.44). Catalysed by 6-phosphogluconate dehydrogenase: B1NLA3E_03040, B1NLA3E_15305.
  NADP+ => NADPH. beta-D-Glucose 6-phosphate + NADP+ <=> D-Glucono-1,5-lactone 6-phosphate + NADPH + H+ (R02736, EC 1.1.1.363, 1.1.1.49). Catalysed by glucose-6-phosphate 1-dehydrogenase: B1NLA3E_15300.
  Putrescine => Spermidine. S-Adenosylmethioninamine + Putrescine <=> 5'-Methylthioadenosine + Spermidine (R01920, EC 2.5.1.16). Catalysed by spermidine synthase: B1NLA3E_03285, speE (B1NLA3E_10735), B1NLA3E_21710.
  Cadaverine => Aminopropylcadaverine. S-Adenosylmethioninamine + Cadaverine <=> 5'-Methylthioadenosine + Aminopropylcadaverine (R08359, EC 2.5.1.16). Catalysed by spermidine synthase: B1NLA3E_03285, speE, B1NLA3E_21710.

[Other genes on the map]
  B1NLA3E_18585: multifunctional aminopeptidase

This pathway is Glutathione metabolism - Bacillus sp. 1NLA3E.
KEGG pathway baci00480
Class: Metabolism > Metabolism of other amino acids
